AGORA 1.03 Cronobacter sakazakii ATCC BAA-894: Purine synthesis
Organism: Cronobacter sakazakii ATCC BAA-894
13 reactions and 13 genes.

reaction | equation | compartment | EC | gene rule | PMID
adenylsuccinate lyase | N6-(1,2-Dicarboxyethyl)-AMP ⇌ AMP + Fumarate | cytosol | 4.3.2.2 | 290339.8.peg.1977 | -
adenylosuccinate lyase | (S)-2-[5-Amino-1-(5-phospho-D-ribosyl)imidazole-4-carboxamido]succinate ⇌ 5-Amino-1-(5-Phospho-D-ribosyl)imidazole-4-carboxamide + Fumarate | cytosol | 4.3.2.2 | 290339.8.peg.1977 | -
Phosphoribosylaminoimidazolecarboxamide Formyltransferase | 10-Formyltetrahydrofolate + 5-Amino-1-(5-Phospho-D-ribosyl)imidazole-4-carboxamide ⇌ 5-Formamido-1-(5-phospho-D-ribosyl)imidazole-4-carboxamide + 5,6,7,8-Tetrahydrofolate | cytosol | 2.1.2.3 | 290339.8.peg.3267 | -
IMP Cyclohydrolase | H2O + IMP ⇌ 5-Formamido-1-(5-phospho-D-ribosyl)imidazole-4-carboxamide | cytosol | 2.1.2.3, 3.5.4.10 | 290339.8.peg.3267 | -
Glutamine Phosphoribosyldiphosphate Amidotransferase | L-glutamine + H2O + 5-Phospho-alpha-D-ribose 1-diphosphate → L-glutamate(1-) + Diphosphate + 5-Phospho-beta-D-ribosylamine | cytosol | 2.4.2.14 | 290339.8.peg.804 | -
phosphoribosylglycinamide synthetase | ATP + Glycine + 5-Phospho-beta-D-ribosylamine → ADP + N1-(5-Phospho-D-ribosyl)glycinamide + H+ + phosphate | cytosol | - | 290339.8.peg.3268 | -
phosphoribosylglycinamide formyltransferase, irreversible | 10-Formyltetrahydrofolate + N1-(5-Phospho-D-ribosyl)glycinamide → N2-Formyl-N1-(5-phospho-D-ribosyl)glycinamide + H+ + 5,6,7,8-Tetrahydrofolate | cytosol | - | 290339.8.peg.1236 or 290339.8.peg.673 | -
Phosphoribosylformylglycinamidine Synthase | ATP + N2-Formyl-N1-(5-phospho-D-ribosyl)glycinamide + L-glutamine + H2O → ADP + 2-(Formamido)-N1-(5-phospho-D-ribosyl)acetamidine + L-glutamate(1-) + H+ + phosphate | cytosol | 6.3.5.3 | 290339.8.peg.622 | -
phosphoribosylaminoimidazole synthase | ATP + 2-(Formamido)-N1-(5-phospho-D-ribosyl)acetamidine → ADP + 5-amino-1-(5-phospho-D-ribosyl)imidazole + 2 H+ + phosphate | cytosol | 6.3.3.1 | 290339.8.peg.674 | -
Phosphoribosylaminoimidazole carboxylase | 5-amino-1-(5-phospho-D-ribosyl)imidazole + ATP + Bicarbonate → 5-amino-1-(5-phospho-D-ribosyl)imidazole-4-carboxylate + ADP + H+ + phosphate | cytosol | - | 290339.8.peg.2459 or 290339.8.peg.2460 | -
phosphoribosylaminoimidazolesuccinocarboxamide synthase | 5-amino-1-(5-phospho-D-ribosyl)imidazole-4-carboxylate + L-aspartate(1-) + ATP → (S)-2-[5-Amino-1-(5-phospho-D-ribosyl)imidazole-4-carboxamido]succinate + ADP + H+ + phosphate | cytosol | 6.3.2.6 | 290339.8.peg.685 | -
GAR transformylase-T | ATP + Formate + N1-(5-Phospho-D-ribosyl)glycinamide → ADP + N2-Formyl-N1-(5-phospho-D-ribosyl)glycinamide + H+ + phosphate | cytosol | 2.1.2, 2.1.2.- | g.683.peg.733 | -
Insosine Kinase | ATP + Inosine → ADP + H+ + IMP | cytosol | 2.7.1.73 | g.683.peg.1702 | -